Tyrosine metabolism in Streptococcus gordonii str. Challis substr. CH1
Subsystem of AGORA 1.03 Streptococcus gordonii str. Challis substr. CH1, a genome-scale metabolic model of Streptococcus gordonii str. Challis substr. CH1. It holds 6 reactions and 7 genes.

1. 3, 4-Dihydroxyphenylethyleneglycol:NAD+ Oxidoreductase (34DHOXPEGOX), EC 1.1.1.1
   3,4-Dihydroxymandelaldehyde + H+ + NADH ⇌ 3,4-Dihydroxyphenylethyleneglycol + NAD+  (cytosol)
   Genes: g.1638.peg.644 or g.1638.peg.911 or g.1638.peg.1865

2. 3-Hydroxy-L-Tyrosine Carboxy-Lyase (3HLYTCL), EC 4.1.1.28
   L-dopa + H+ → CO2 + dopaminium(1+)  (cytosol)
   Genes: g.1638.peg.1190

3. prephenate dehydrogenase (PPND), EC 1.3.1.12
   NAD+ + Prephenate → 3-(4-hydroxyphenyl)pyruvate + CO2 + NADH  (cytosol)
   Genes: 467705.8.peg.1329

4. Tyrosine Transaminase (TYRTA), EC 2.6.1.1, 2.6.1.5, 2.6.1.57
   2-Oxoglutarate + L-tyrosine ⇌ 3-(4-hydroxyphenyl)pyruvate + L-glutamate(1-)  (cytosol)
   Genes: 467705.9.peg.1388

5. PrephenateNADP+ oxidoreductase(decarboxylating) (PPND2), EC 1.3.1.13
   NADP+ + Prephenate → 3-(4-hydroxyphenyl)pyruvate + CO2 + NADPH  (cytosol)
   Genes: g.1638.peg.96

6. L-Tyrosine Carboxy-Lyase (TYRCBOX), EC 4.1.1.25, 4.1.1.28
   H+ + L-tyrosine → CO2 + tyraminium  (cytosol)
   Genes: g.1638.peg.1190

Genes: g.1638.peg.644, g.1638.peg.911, g.1638.peg.1865, g.1638.peg.1190, 467705.8.peg.1329, g.1638.peg.96, 467705.9.peg.1388